One subsystem of Path2Models BMID000000140943, a genome-scale metabolic model of Mycoplasma arthritidis (strain 158L3-1): 16 reactions and 9 genes.
The model assigns no subsystems; reactions are grouped by the KEGG pathway of their KEGG reaction, so a group may be only a fragment of its pathway. Arrows are two-way because the pipeline did not curate directions.

1. N2-Acetyl-L-ornithine:2-oxoglutarate aminotransferase, EC 2.6.1.11
   2-oxoglutarate + N(2)-acetyl-L-ornithine zwitterion <-> 2-acetamido-5-oxopentanoate + L-glutamate  (intracellular)
   KEGG R02283

2. N-acetyl-L-glutamate-5-semialdehyde:NADP+ 5-oxidoreductase (phosphrylating), EC 1.2.1.38
   H(+) + N-acetyl-L-gamma-glutamyl phosphate(3-) + NADPH <-> 2-acetamido-5-oxopentanoate + NADP(+) + phosphate  (intracellular)
   KEGG R03443

3. L-Arginine,NADPH:oxygen oxidoreductase (nitric-oxide-forming), EC 1.14.13.165, 1.14.13.39
   4 H2O + 2 L-citrulline zwitterion + 2 nitric oxide + 3 NADP(+) <-> H(+) + 4 dioxygen + 3 NADPH + 2 L-argininium(1+)  (intracellular)
   Genes: MARTH_orf873
   KEGG R00557

4. L-Arginine iminohydrolase, EC 3.5.3.15, 3.5.3.6
   H2O + L-argininium(1+) <-> NH4(+) + L-citrulline zwitterion  (intracellular)
   Genes: MARTH_orf873 or MetaCyc_GHIZ_661_MONOMER
   KEGG R00552

5. Carbamoyl-phosphate:L-ornithine carbamoyltransferase, EC 2.1.3.3
   H(+) + L-citrulline zwitterion + phosphate <-> L-ornithinium(1+) + carbamoyl phosphate(2-)  (intracellular)
   Genes: MARTH_orf129 or MetaCyc_GHIZ_100_MONOMER
   KEGG R01398

6. N2-Acetyl-L-ornithine amidohydrolase, EC 3.5.1.14, 3.5.1.16
   H2O + N(2)-acetyl-L-ornithine zwitterion <-> L-ornithinium(1+) + acetate  (intracellular)
   Genes: MetaCyc_GHIZ_21_MONOMER
   KEGG R00669

7. N-acetyl-L-citrulline amidohydrolase, EC 3.5.1.16, 3.5.1.-
   H2O + N-acetyl-L-citrullinate <-> L-citrulline zwitterion + acetate  (intracellular)
   Genes: MetaCyc_GHIZ_21_MONOMER
   KEGG R09107

8. L-Citrulline:L-aspartate ligase (AMP-forming), EC 6.3.4.5
   H(+) + diphosphate(3-) + AMP + (N(omega)-L-arginino)succinate(1-) <-> L-citrulline zwitterion + ATP + L-aspartate(1-)  (intracellular)
   KEGG R01954

9. ATP:carbamate phosphotransferase, EC 2.7.2.2
   2 H(+) + carbamoyl phosphate(2-) + ADP <-> CO(2) + NH4(+) + ATP  (intracellular)
   Genes: MARTH_orf130 or MetaCyc_GHIZ_101_MONOMER
   KEGG R00150

10. Carbon-dioxide:ammonia ligase (ADP-forming,carbamate-phosphorylating), EC 6.3.4.16
   3 H(+) + carbamoyl phosphate(2-) + 2 ADP + phosphate <-> CO(2) + NH4(+) + H2O + 2 ATP  (intracellular)
   Genes: MARTH_orf130
   KEGG R00149

11. L-Glutamine amidohydrolase, EC 1.4.1.13, 1.4.7.1, 3.5.1.2, 3.5.1.38, 4.3.3.6, 6.3.5.4, 6.3.5.5
   H2O + L-glutamine zwitterion <-> NH4(+) + L-glutamate  (intracellular)
   KEGG R00256

12. acetyl-CoA:L-glutamate N-acetyltransferase, EC 2.1.4.1, 2.3.1.1
   H(+) + CoA + N-acetyl-L-glutamate(2-) <-> acetyl-CoA(4-) + L-glutamate  (intracellular)
   KEGG R00259

13. 4-Guanidinobutanamide amidohydrolase, EC 3.5.1.4
   H2O + 4-guanidiniumylbutanamide(1+) <-> 4-guanidinobutanoic acid zwitterion + NH4(+)  (intracellular)
   Genes: MetaCyc_GHIZ_13_MONOMER
   KEGG R03180

14. 2-(Nomega-L-arginino)succinate arginine-lyase (fumarate-forming), EC 4.3.2.1
   L-argininium(1+) + fumarate(2-) <-> (N(omega)-L-arginino)succinate(1-)  (intracellular)
   KEGG R01086

15. ATP:N-acetyl-L-glutamate 5-phosphotransferase, EC 2.7.2.8
   ATP + N-acetyl-L-glutamate(2-) <-> N-acetyl-L-gamma-glutamyl phosphate(3-) + ADP  (intracellular)
   KEGG R02649

16. R00135, EC 3.4.11.5
   H2O + a peptide <-> L-proline + a peptide  (intracellular)
   Genes: MARTH_orf626
   KEGG R00135

Genes: MARTH_orf130, MetaCyc_GHIZ_101_MONOMER, MARTH_orf129, MetaCyc_GHIZ_100_MONOMER, MARTH_orf626, MARTH_orf873, MetaCyc_GHIZ_661_MONOMER, MetaCyc_GHIZ_21_MONOMER, MetaCyc_GHIZ_13_MONOMER

Subsystem: Arginine and proline metabolism